One subsystem of AGORA2 Escherichia coli P0304816 2, a genome-scale metabolic model of Escherichia coli P0304816 2, version 2.01: 3 reactions and 7 genes.

1. Superoxide Dismutase, EC 1.15.1.1
   2 H+ + 2 superoxide → Hydrogen peroxide + O2  (cytosol)
   Genes: ECP03048162_RS23385 or ECP03048162_RS11080 or (ECP03048162_RS11030 or ECP03048162_RS01560)

2. hydrogen peroxide reductase (thioredoxin), EC 1.11.1.7
   Hydrogen peroxide + Reduced thioredoxin → 2 H2O + Oxidized thioredoxin  (cytosol)
   Genes: ECP03048162_RS22745

3. Hydrogen-Peroxide:Hydrogen-Peroxide Oxidoreductase Ec:1.11.1.6
   2 Hydrogen peroxide → 2 H2O + O2  (cytosol)
   Genes: ECP03048162_RS23600 or ECP03048162_RS11485

Genes: ECP03048162_RS23385, ECP03048162_RS11080, ECP03048162_RS11030, ECP03048162_RS01560, ECP03048162_RS22745, ECP03048162_RS23600, ECP03048162_RS11485

Subsystem: ROS detoxification